AGORA2 Yersinia pseudotuberculosis PB1: Others
Organism: Yersinia pseudotuberculosis PB1
3 reactions and 4 genes.

1. NADPH protein-disulfide oxidoreductase
   NADP+ + Protein dithiol <=> H+ + NADPH + Protein disulfide  (cytosol)
   Genes: BZ16_RS20295
   MetaNetX MNXR7442

2. triphosphoribosyl-dephospho-CoA synthase
   ATP + Dephospho-CoA + H+ <=> Adenine + 2-(5-triphosphoribosyl)-3-dephospho-CoA  (cytosol)
   Genes: BZ16_RS11540 or upp

3. Peptide-methionine thioredoxin-disulfide S-oxidoreductase
   H2O + Peptide-L-methionine + Oxidized thioredoxin <=> Peptide-L-methionine (R)-S-oxide + Reduced thioredoxin  (cytosol)
   Genes: BZ16_RS07815
   MetaNetX MNXR85179